487.517 (emmamglass/Bacterial_Pathogens_GENRE_Database): Tyrosine metabolism
Organism: Neisseria meningitidis
6 reactions and 7 genes.
The model file names no subsystems; reactions are grouped by the subsystem or pathway that their identifiers have in BiGG, VMH, KEGG or MetaCyc, so a group may be only a fragment of its pathway.
Identifiers like bpt:Bpet2634 are KEGG genes, often of other species, which seem to stand in for this genome's matching genes.

1. rxn02883 (rxn02883_c), EC 4.2.1.-
   2-Oxohept-3-enedioate + H2O ⇌ 2,4-Dihydroxyhept-2-enedioate  (cytosol)
   Genes: bpt:Bpet2634

2. 2,4-dihydroxyhept-2-enedioate hydro-lyase (rxn04706_c), EC 4.2.1.-
   2-Hydroxyhepta-2,4-dienedioate + H2O ⇌ 2,4-Dihydroxyhept-2-enedioate  (cytosol)
   Genes: bpt:Bpet2634

3. 3,4-Dihydroxyphenylglycolaldehyde Reductase (rxn38318_c), EC 1.1.1.1
   3,4-Dihydroxymandelaldehyde + NADH + H+ ⇌ 3,4-Dihydroxyphenylethyleneglycol + NAD  (cytosol)
   Genes: nmz:NMBNZ0533_0584 or nme:NMB1304 or halr:EFA46_010005 or std:SPPN_10495

4. 3-Hydroxyphenylacetate,NADH:oxygen oxidoreductase (3-hydroxylating) (rxn02363_c), EC 1.14.13.3, 1.14.14.9
   3-Hydroxyphenylacetate + NADH + O2 + H+ → Homoprotocatechuate + H2O + NAD  (cytosol)
   Genes: nmw:NMAA_0302

5. 4-hydroxyphenylacetate,NADH:oxygen oxidoreductase (3-hydroxylating) (rxn01945_c), EC 1.14.13.3, 1.14.14.9
   4-Hydroxyphenylacetate + NADH + O2 + H+ → Homoprotocatechuate + H2O + NAD  (cytosol)
   Genes: nmw:NMAA_0302

6. 3-Fumarylpyruvate Fumarylhydrolase (rxn00801_c), EC 3.7.1.-, 3.7.1.20, 3.7.1.5
   3-Fumarylpyruvate + H2O → Pyruvate + H+ + Fumarate  (cytosol)
   Genes: amah:DLM_2472